Pathway: Valine, leucine and isoleucine biosynthesis - Vibrio sp. dhg
KEGG pathway vid00290
Organism: Vibrio sp. dhg (Prokaryotes > Bacteria > other Gammaproteobacteria > Vibrio)
Projected from a reference pathway through KEGG orthologs, so not all of it need apply to this organism.
Only part of this genome's gene assignments is listed here.
Class: Metabolism > Amino acid metabolism

Valine/isoleucine biosynthesis, pyruvate => valine / 2-oxobutanoate => isoleucine (module M00019, complete in this genome):
1) Pyruvate => (S)-2-Acetolactate. (S)-2-Acetolactate + CO2 <=> 2 Pyruvate (R00226, EC 2.2.1.6). Catalysed by acetolactate synthase I/II/III large subunit: DBX26_01600, DBX26_15310; acetolactate synthase I/III small subunit: DBX26_01605; acetolactate synthase II small subunit: DBX26_15315.
2) (S)-2-Acetolactate <=> 3-Hydroxy-3-methyl-2-oxobutanoic acid (R05071, EC 1.1.1.86). Catalysed by ketol-acid reductoisomerase: DBX26_15605.
3) 3-Hydroxy-3-methyl-2-oxobutanoic acid <=> (R)-2,3-Dihydroxy-3-methylbutanoate. (R)-2,3-Dihydroxy-3-methylbutanoate + NADP+ <=> 3-Hydroxy-3-methyl-2-oxobutanoic acid + NADPH + H+ (R04440, EC 1.1.1.86). Catalysed by ketol-acid reductoisomerase: DBX26_15605.
* Alternative to steps 2-3: (S)-2-Acetolactate => (R)-2,3-Dihydroxy-3-methylbutanoate. (R)-2,3-Dihydroxy-3-methylbutanoate + NADP+ <=> (S)-2-Acetolactate + NADPH + H+ (R04439, EC 1.1.1.86). Catalysed by ketol-acid reductoisomerase: DBX26_15605.
4) (R)-2,3-Dihydroxy-3-methylbutanoate => 3-Methyl-2-oxobutanoic acid. (R)-2,3-Dihydroxy-3-methylbutanoate <=> 3-Methyl-2-oxobutanoic acid + H2O (R04441, EC 4.2.1.9). Catalysed by dihydroxy-acid dehydratase: DBX26_15320.
5) 3-Methyl-2-oxobutanoic acid => L-Valine. L-Valine + 2-Oxoglutarate <=> 3-Methyl-2-oxobutanoic acid + L-Glutamate (R01214, EC 2.6.1.42). Catalysed by branched-chain amino acid aminotransferase: DBX26_16175.
6) New starting compound: 2-Oxobutanoate => (S)-2-Aceto-2-hydroxybutanoate. Pyruvate + 2-Oxobutanoate <=> (S)-2-Aceto-2-hydroxybutanoate + CO2 (R08648, EC 2.2.1.6). Catalysed by acetolactate synthase I/II/III large subunit: DBX26_01600, DBX26_15310; acetolactate synthase I/III small subunit: DBX26_01605; acetolactate synthase II small subunit: DBX26_15315.
7) (S)-2-Aceto-2-hydroxybutanoate <=> (R)-3-Hydroxy-3-methyl-2-oxopentanoate (R05069, EC 1.1.1.86). Catalysed by ketol-acid reductoisomerase: DBX26_15605.
8) (R)-3-Hydroxy-3-methyl-2-oxopentanoate <=> (R)-2,3-Dihydroxy-3-methylpentanoate. (R)-2,3-Dihydroxy-3-methylpentanoate + NADP+ <=> (R)-3-Hydroxy-3-methyl-2-oxopentanoate + NADPH + H+ (R05068, EC 1.1.1.86). Catalysed by ketol-acid reductoisomerase: DBX26_15605.
9) (R)-2,3-Dihydroxy-3-methylpentanoate => (S)-3-Methyl-2-oxopentanoic acid. (R)-2,3-Dihydroxy-3-methylpentanoate <=> (S)-3-Methyl-2-oxopentanoic acid + H2O (R05070, EC 4.2.1.9). Catalysed by dihydroxy-acid dehydratase: DBX26_15320.
10) (S)-3-Methyl-2-oxopentanoic acid => L-Isoleucine. L-Isoleucine + 2-Oxoglutarate <=> (S)-3-Methyl-2-oxopentanoic acid + L-Glutamate (R02199, EC 2.6.1.42). Catalysed by branched-chain amino acid aminotransferase: DBX26_16175.

Leucine biosynthesis, 2-oxoisovalerate => 2-oxoisocaproate (module M00432, complete in this genome):
1) 3-Methyl-2-oxobutanoic acid + Acetyl-CoA => alpha-Isopropylmalate. alpha-Isopropylmalate + CoA <=> Acetyl-CoA + 3-Methyl-2-oxobutanoic acid + H2O (R01213, EC 2.3.3.13). Catalysed by 2-isopropylmalate synthase: DBX26_01565.
2) alpha-Isopropylmalate <=> (2R,3S)-3-Isopropylmalate. alpha-Isopropylmalate <=> 2-Isopropylmaleate + H2O (R03968, EC 4.2.1.33). Catalysed by 3-isopropylmalate/(R)-2-methylmalate dehydratase large subunit: leuC (DBX26_01555); 3-isopropylmalate/(R)-2-methylmalate dehydratase small subunit: leuD (DBX26_01550). Then: (2R,3S)-3-Isopropylmalate <=> 2-Isopropylmaleate + H2O (R04001, EC 4.2.1.33). Catalysed by 3-isopropylmalate/(R)-2-methylmalate dehydratase large subunit: leuC; 3-isopropylmalate/(R)-2-methylmalate dehydratase small subunit: leuD.
3) (2R,3S)-3-Isopropylmalate => 4-Methyl-2-oxopentanoate. (2R,3S)-3-Isopropylmalate + NAD+ <=> (2S)-2-Isopropyl-3-oxosuccinate + NADH + H+ (R04426, EC 1.1.1.85). Catalysed by 3-isopropylmalate dehydrogenase: leuB (DBX26_01560). Then: 4-Methyl-2-oxopentanoate + CO2 <=> (2S)-2-Isopropyl-3-oxosuccinate (R01652). Non-enzymatic.

Isoleucine biosynthesis, pyruvate => 2-oxobutanoate (module M00535, partly present):
1) Pyruvate => (R)-2-Methylmalate. Reaction R07399.
2) (R)-2-Methylmalate => 2-Methylmaleate. (R)-2-Methylmalate <=> 2-Methylmaleate + H2O (R03896, EC 4.2.1.35). Catalysed by 3-isopropylmalate/(R)-2-methylmalate dehydratase large subunit: leuC; 3-isopropylmalate/(R)-2-methylmalate dehydratase small subunit: leuD.
3) 2-Methylmaleate => D-erythro-3-Methylmalate. 2-Methylmaleate + H2O <=> D-erythro-3-Methylmalate (R03898, EC 4.2.1.35). Catalysed by 3-isopropylmalate/(R)-2-methylmalate dehydratase large subunit: leuC; 3-isopropylmalate/(R)-2-methylmalate dehydratase small subunit: leuD.
4) D-erythro-3-Methylmalate => 2-Oxobutanoate. 2-Oxobutanoate + CO2 + NADH + H+ <=> D-erythro-3-Methylmalate + NAD+ (R00994, EC 1.1.1.85). Catalysed by 3-isopropylmalate dehydrogenase: leuB.

Further reactions:
* L-Threonine => 2-Oxobutanoate. L-Threonine <=> 2-Oxobutanoate + Ammonia (R00996, EC 4.3.1.19). Catalysed by threonine dehydratase: ilvA (DBX26_15325).
* 3-Methyl-2-oxobutanoic acid <=> L-Valine. L-Valine + Pyruvate <=> 3-Methyl-2-oxobutanoic acid + L-Alanine (R01215, EC 2.6.1.66). Catalysed by valine--pyruvate aminotransferase: DBX26_15495; alanine-synthesizing transaminase: DBX26_04505.
* L-Leucine <=> 4-Methyl-2-oxopentanoate. L-Leucine + 2-Oxoglutarate <=> 4-Methyl-2-oxopentanoate + L-Glutamate (R01090, EC 2.6.1.42). Catalysed by branched-chain amino acid aminotransferase: DBX26_16175.

Modules complete in this genome:
* Valine/isoleucine biosynthesis, pyruvate => valine / 2-oxobutanoate => isoleucine (M00019)
* Isoleucine biosynthesis, threonine => 2-oxobutanoate => isoleucine (M00570)
* Leucine biosynthesis, 2-oxoisovalerate => 2-oxoisocaproate (M00432)
